Phenylalanine metabolism in Eubacterium sulci ATCC 35585
Subsystem of 888727.210 (emmamglass/PATHGENN), a genome-scale metabolic model of Eubacterium sulci ATCC 35585. It holds 6 reactions and 9 genes.
The model file names no subsystems; reactions are grouped by the subsystem or pathway that their identifiers have in BiGG, VMH, KEGG or MetaCyc, so a group may be only a fragment of its pathway.
Gene identifiers with a prefix, such as nen:NCHU2750_35540, appear to be sequence matches in KEGG and can belong to other species.

1. N-Benzoylglycine amidohydrolase, EC 3.5.1.32
   Hippurate + H2O ⇌ Glycine + Benzoate  (cytosol)
   Genes: nen:NCHU2750_35540 or atu:Atu2732

2. Caffeoyl-CoA O-methyltransferase, EC 2.1.1.104
   Caffeoyl-CoA + S-Adenosyl-L-methionine ⇌ Feruloyl-CoA + S-Adenosyl-homocysteine + H+  (cytosol)
   Genes: bce:BC4378

3. Phenylalanine Transaminase, EC 2.6.1.1, 2.6.1.5, 2.6.1.57
   L-Glutamate + Phenylpyruvate ⇌ 2-Oxoglutarate + L-Phenylalanine  (cytosol)
   Genes: euu:ADJ67_04400 or mdv:C5Q96_00430

4. 2-phenylacetamide amidohydrolase, EC 3.5.1.4
   2-Phenylacetamide + H2O + H+ ⇌ PACT + NH3  (cytosol)
   Genes: lagg:B0E33_10030 or fbt:D770_25305

5. 2,3-Dehydroadipyl-Coa Hydratase, EC 4.2.1.17
   (3S)-3-Hydroxyadipyl-CoA ⇌ 5-Carboxy-2-pentenoyl-CoA + H2O  (cytosol)
   Genes: dex:HWD60_13890

6. 3-Hydroxyadipyl-Coa Dehydrogenase, EC 1.1.1.157, 1.1.1.35
   NAD + (3S)-3-Hydroxyadipyl-CoA ⇌ 3-Oxoadipyl-CoA + NADH + H+  (cytosol)
   Genes: euu:ADJ67_00950